One subsystem of AGORA2 Escherichia coli KTE61, a genome-scale metabolic model of Escherichia coli KTE61, version 2.01: 3 reactions and 4 genes.

1. Octopamine hydro-lyase (deaminating)
   p-Hydroxyphenylethanolamine <=> (4-hydroxyphenyl)acetaldehyde + Ammonium  (cytosol)
   Genes: A1SU_RS10775 or WP_001319848.1

2. NADH:trimethylamine-N-oxide oxidoreductase, irreversible
   FAD + H2O + trimethylamine => FADH2 + H+ + Trimethylamine N-oxide  (cytosol)
   Genes: A1SU_RS17270 or A1SU_RS12765

3. NADH:trimethylamine-N-oxide oxidorductase, irreversible
   2 H+ + NADH + Trimethylamine N-oxide => H2O + NAD+ + trimethylamine  (cytosol)
   Genes: A1SU_RS17270 or A1SU_RS12765

Subsystem: Primary amine metabolism